AGORA2 Staphylococcus aureus subsp aureus 21342: Folate metabolism
Organism: Staphylococcus aureus subsp aureus 21342
23 reactions and 17 genes.

- chorismate + L-glutamine → 4-amino-4-deoxychorismate + L-glutamate in the cytosol. 4-amino-4-deoxychorismate synthase (EC 2.6.1.85), encoded by 904772.3.643_21.peg or 904772.3.644_22.peg. MetaNetX MNXR30623.
- 4-amino-4-deoxychorismate → 4-Aminobenzoate + H+ + Pyruvate in the cytosol. 4-aminobenzoate synthase (EC 4.1.3.38), encoded by 904772.3.645.peg. MetaNetX MNXR467.
- 2-Amino-4-hydroxy-6-hydroxymethyl-7,8-dihydropteridine + 4-Aminobenzoate → Dihydropteroate + H2O in the cytosol. dihydropteroate synthase (EC 2.5.1.15), encoded by SA21342_RS08735. MetaNetX MNXR1587.
- ATP + Dihydropteroate + L-glutamate → ADP + 7,8-Dihydrofolate + H+ + phosphate in the cytosol. dihydrofolate synthase (EC 6.3.2.12), encoded by 904772.3.2156_11_19.peg. MetaNetX MNXR32670.
- 7,8-Dihydrofolate + NADP+ ⇌ Folate + NADPH in the cytosol. dihydrofolate reductase (EC 1.5.1.3), encoded by SA21342_RS12445. MetaNetX MNXR2269.
- 7,8-Dihydrofolate + H+ + NADPH ⇌ NADP+ + 5,6,7,8-Tetrahydrofolate in the cytosol. Dihydrofolate Reductase (EC 1.5.1.3), encoded by 904772.3.1654_12.peg. Rhea 15012; KEGG R00939; MetaNetX MNXR97401.
- ATP + L-glutamate + 5,6,7,8-Tetrahydrofolate → ADP + H+ + phosphate + Tetrahydrofolyl-[Glu](2) in the cytosol. TetrahydrofolateL-glutamate gamma-ligase (ADP-forming) (EC 6.3.2.17), encoded by 904772.3.2156_11_19.peg. MetaNetX MNXR82872.
- ATP + Formate + 5,6,7,8-Tetrahydrofolate → 10-Formyltetrahydrofolate + ADP + phosphate in the cytosol. Formate-Tetrahydrofolate Ligase (EC 6.3.2.17), encoded by SA21342_RS04225. MetaNetX MNXR2319.
- 10-Formyltetrahydrofolate + ATP + 4 L-glutamate → 10-formyltetrahydrofolate-[Glu](5) + ADP + 3 H2O + H+ + phosphate in the cytosol. Folylpolyglutamate Synthetase (10Fthf) (EC 6.3.2.17), encoded by SA21342_RS15075 and SA21342_RS15075. MetaNetX MNXR81305.
- H2O + 5,10-Methenyltetrahydrofolate ⇌ 10-Formyltetrahydrofolate + H+ in the cytosol. Methenyltetrahydrofolate Cyclohydrolase (EC 3.5.4.9), encoded by SA21342_RS04225 or (SA21342_RS16745 and SA21342_RS16745). Rhea 23703; KEGG R01655; MetaNetX MNXR101748.
- 2-Amino-4-hydroxy-6-hydroxymethyl-7,8-dihydropteridine diphosphate + 4-Aminobenzoate → Dihydropteroate + Diphosphate in the cytosol. dihydropteroate synthase (EC 2.5.1.15), encoded by 904772.3.995.peg. MetaNetX MNXR69004.
- meso-2,6-Diaminoheptanedioate + H2O + NADP+ ⇌ H+ + L-2-Amino-6-oxopimelate + NADPH + Ammonium in the cytosol. Meso-diaminopimelate D-dehydrogenase (EC 1.4.1.16), encoded by 904772.3.34.peg. MetaNetX MNXR93769.
- 7,8-dihydroneopterin 3-triphosphate(4-) + H2O → Dihydroneopterin monophosphate + H+ + Diphosphate in the cytosol. Dihydroneopterin triphosphate pyrophosphatase (EC 3.6.1.-), no gene assigned. MetaNetX MNXR1717.
- Dihydroneopterin monophosphate + H2O → Dihydroneopterin + phosphate in the cytosol. Dihydroneopterin monophosphate dephosphorylase (EC 3.6.1.-), no gene assigned. MetaNetX MNXR1716.
- Dihydroneopterin → 2-Amino-4-hydroxy-6-hydroxymethyl-7,8-dihydropteridine + glycolaldehyde in the cytosol. dihydroneopterin aldolase (EC 4.1.2.25), encoded by 904772.3.996_7.peg. MetaNetX MNXR1567.
- 2-Amino-4-hydroxy-6-hydroxymethyl-7,8-dihydropteridine + ATP → 2-Amino-4-hydroxy-6-hydroxymethyl-7,8-dihydropteridine diphosphate + AMP + H+ in the cytosol. 2-amino-4-hydroxy-6-hydroxymethyldihydropteridine diphosphokinase (EC 2.7.6.3), encoded by 904772.3.997.peg. MetaNetX MNXR55638.
- 5-formyltetrahydrofolate(2-) + ATP → ADP + 5,10-Methenyltetrahydrofolate + phosphate in the cytosol. 5-Formethyltetrahydrofolate Cyclo-Ligase (EC 6.3.3.2), encoded by SA21342_RS13900. Rhea 10491; KEGG R02301; MetaNetX MNXR99668.
- 5,10-Methylenetetrahydrofolate + NADP+ ⇌ 5,10-Methenyltetrahydrofolate + NADPH in the cytosol. Methylenetetrahydrofolate Dehydrogenase (NADP) (EC 1.5.1.5), encoded by SA21342_RS16745 and SA21342_RS16745. Rhea 22815; KEGG R01220; MetaNetX MNXR101749.
- 5-Methyltetrahydrofolate + NADP+ ⇌ 2 H+ + 5,10-Methylenetetrahydrofolate + NADPH in the cytosol. methylenetetrahydrofolate reductase NADPH2 (EC 1.5.1.20), encoded by SA21342_RS17595. MetaNetX MNXR3645.
- GTP + H2O → Formamidopyrimidine nucleoside triphosphate in the cytosol. GTP 7, 8-8, 9-Dihydrolase (EC 3.5.4.16), encoded by SA21342_RS15475. MetaNetX MNXR2834.
- Formamidopyrimidine nucleoside triphosphate + H2O → 2,5-Diaminopyrimidine nucleoside triphosphate + Formate + H+ in the cytosol. Formamidopyrimidine Nucleoside Triphosphate 7, 8-8, 9-Dihydrolase (EC 3.5.4.16), encoded by SA21342_RS15475. MetaNetX MNXR85297.
- 2,5-Diaminopyrimidine nucleoside triphosphate → 2,5-Diamino-6-(5-triphosphoryl-3,4-trihydroxy-2-oxopentyl)- amino-4-oxopyrimidine in the cytosol. GTP 7, 8-8, 9-Dihydrolase (EC 3.5.4.16), encoded by SA21342_RS15475. MetaNetX MNXR74388.
- 7,8-dihydroneopterin 3-triphosphate(4-) + H2O → 2,5-Diamino-6-(5-triphosphoryl-3,4-trihydroxy-2-oxopentyl)- amino-4-oxopyrimidine in the cytosol. 2-Amino-4-Hydroxy-6- (Erythro-1, 2, 3-Trihydroxypropyl) Dihydropteridine Triphosphate 7, 8-8, 9-Dihydrolase (EC 3.5.4.16), encoded by SA21342_RS15475. MetaNetX MNXR74304.

Genes: 904772.3.645.peg, 904772.3.643_21.peg, 904772.3.644_22.peg, 904772.3.34.peg, SA21342_RS12445, 904772.3.1654_12.peg, 904772.3.2156_11_19.peg, 904772.3.996_7.peg, SA21342_RS08735, 904772.3.995.peg, SA21342_RS15075, SA21342_RS13900, SA21342_RS04225, 904772.3.997.peg, SA21342_RS17595, SA21342_RS16745, SA21342_RS15475